P1_B11 (Mvgnu/glyclact): NAD Metabolism
Organism: an organism or community that the file does not name
4 reactions and 4 genes.
The model file names no subsystems; reactions are grouped by the subsystem or pathway that their identifiers have in BiGG, VMH, KEGG or MetaCyc, so a group may be only a fragment of its pathway.

- H2O + Nicotinate D-ribonucleotide => Nicotinate D-ribonucleoside + Phosphate in the cytosol. 5'-nucleotidase (EC 3.1.3.-, 3.1.3.5), encoded by MHIAMECG_01428.
- H2O + NMN => Phosphate + N Ribosylnicotinamide in the cytosol. Nicotinamide ribonucleotide phosphohydrolase (EC 3.1.3.-, 3.1.3.5), encoded by MHIAMECG_01428.
- Phosphate + N Ribosylnicotinamide <=> H+ + Nicotinamide + Alpha-D-Ribose 1-phosphate in the cytosol. Purine nucleoside phosphorylase (EC 2.4.2.1), encoded by MHIAMECG_02944 or MHIAMECG_03938.
- H+ + Nicotinamide + 5-Phospho-alpha-D-ribose 1-diphosphate => NMN + Diphosphate in the cytosol. NMN synthetase (EC 2.4.2.12), encoded by MHIAMECG_03550.